# De Novo Triacylglycerol Biosynthesis TG(19:0/19:0/i-24:0) (SMP0105221, PW106262)

Organism: Rattus norvegicus
Category: Metabolic

## Summary
A triglyceride (TG, triacylglycerol, TAG, or triacylglyceride) is an ester derived from glycerol and three fatty acids. Triglycerides are the main constituents of body fat in humans and other animals, as well as vegetable fat. They are also present in the blood to enable the bidirectional transference of adipose fat and blood glucose from the liver, and are a major component of human skin oils (Wikipedia). De novo biosynthesis of triglycerides is also known as the phosphatidic acid pathway, and it is mainly associated with the liver and adipose tissue. All membrane-localized enzymes are coloured dark green in the image. First, dihydroxyacetone phosphate (or glycerone phosphate) from glycolysis is used by the cytosolic enzyme glycerol-3-phosphate dehydrogenase [NAD(+)] to synthesize sn-glycerol 3-phosphate. Second, the mitochondrial outer membrane enzyme glycerol-3-phosphate acyltransferase esterifies an acyl-group to the sn-1 position of sn-glycerol 3-phosphate to form 1-acyl-sn-glycerol 3-phosphate (lysophosphatidic acid or LPA). The next three steps are localized to the endoplasmic reticulum membrane. The enzyme 1-acyl-sn-glycerol-3-phosphate acyltransferase converts LPA into phosphatidic acid (1,2-diacyl-sn-glycerol 3-phosphate) by esterifying an acyl-group to the sn-2 position of the glycerol backbone. Next, magnesium-dependent phosphatidate phosphatase catalyzes the conversion of phosphatidic acid into diacylglycerol. Last, the enzyme diacylglycerol O-acyltransferase synthesizes triacylglycerol from diacylglycerol and a fatty acyl-CoA.

## Proteins
Glycerol-3-phosphate dehydrogenase [NAD(+)] (Gpd1l, D3ZAP9); Glycerol-3-phosphate acyltransferase 2, mitochondrial (Gpat2, D3ZI76); 1-acylglycerol-3-phosphate O-acyltransferase 1; Lipin 2; Diacylglycerol O-acyltransferase 1 (Dgat1, Q9ERM3)

## Metabolites
Coenzyme A; DG(19:0/19:0/0:0); Dihydroxyacetone phosphate; Glycerol 3-phosphate; Hydrogen Ion; Isotetracosanoyl-CoA; LPA(19:0/0:0); NAD; NADH; Nonadecanoyl-CoA; PA(19:0/19:0); Phosphate; TG(19:0/19:0/i-24:0); Water

## Steps
1. NADH + Dihydroxyacetone phosphate + Hydrogen Ion => NAD + Glycerol 3-phosphate; enzyme: Glycerol-3-phosphate dehydrogenase [NAD(+)], cytoplasmic (Gpd1l)
2. Nonadecanoyl-CoA + Glycerol 3-phosphate => Coenzyme A + LPA(19:0/0:0); enzyme: Glycerol-3-phosphate acyltransferase 2, mitochondrial (Gpat2)
3. Transport: LPA(19:0/0:0) [Mitochondrial Outer Membrane] => LPA(19:0/0:0) [Endoplasmic Reticulum Membrane]
4. Nonadecanoyl-CoA + LPA(19:0/0:0) => Coenzyme A + PA(19:0/19:0); enzyme: 1-acylglycerol-3-phosphate O-acyltransferase 1
5. PA(19:0/19:0) + Water => DG(19:0/19:0/0:0) + Phosphate; enzyme: Lipin 2
6. DG(19:0/19:0/0:0) + Isotetracosanoyl-CoA => Coenzyme A + TG(19:0/19:0/i-24:0); enzyme: Diacylglycerol O-acyltransferase (Dgat1)

## Linked pathways
Glycolysis via Dihydroxyacetone phosphate